A KEGG organism pathway
Organism: Methylocystis sp. MJC1 (Prokaryotes > Bacteria > Alphaproteobacteria > Methylocystis)
Projected from a reference pathway through KEGG orthologs, so not all of it need apply to this organism.
Only part of this genome's gene assignments is listed here. (part 2 of 2)

Further reactions
- L-Histidine => Hercynine. L-Histidine + 3 S-Adenosyl-L-methionine + H+ <=> Hercynine + 3 S-Adenosyl-L-homocysteine (R01169, EC 2.1.1.44). Catalysed by L-histidine Nalpha-methyltransferase: egtD (OGR47_05630).
- trans,trans-Farnesyl diphosphate <=> di-trans,poly-cis-Undecaprenyl diphosphate. trans,trans-Farnesyl diphosphate + 8 Isopentenyl diphosphate <=> di-trans,poly-cis-Undecaprenyl diphosphate + 8 Diphosphate (R06447, EC 2.5.1.31). Catalysed by undecaprenyl diphosphate synthase: OGR47_12745.
- trans,trans-Farnesyl diphosphate <=> all-trans-Octaprenyl diphosphate. trans,trans-Farnesyl diphosphate + 5 Isopentenyl diphosphate <=> all-trans-Octaprenyl diphosphate + 5 Diphosphate (R09248, EC 2.5.1.90). Catalysed by octaprenyl-diphosphate synthase: OGR47_14685.
- S-Farnesyl protein <=> Protein C-terminal S-farnesyl-L-cysteine. S-Farnesyl protein + H2O <=> Protein C-terminal S-farnesyl-L-cysteine + Peptide (R09845, EC 3.4.24.84). Catalysed by STE24 endopeptidase: OGR47_11845.
- Acyl-carrier protein + Malonyl-CoA <=> Malonyl-[acyl-carrier protein]. Malonyl-CoA + Acyl-carrier protein <=> CoA + Malonyl-[acyl-carrier protein] (R01626, EC 2.3.1.39). Catalysed by [acyl-carrier-protein] S-malonyltransferase: fabD (OGR47_18795).
- Acetyl-CoA <=> Malonyl-CoA. ATP + Acetyl-CoA + HCO3- <=> ADP + Orthophosphate + Malonyl-CoA (R00742, EC 6.4.1.2). Catalysed by acetyl-CoA carboxylase, biotin carboxylase subunit: accC (OGR47_07570); acetyl-CoA carboxylase carboxyl transferase subunit alpha: OGR47_06240; acetyl-CoA carboxylase carboxyl transferase subunit beta: accD (OGR47_04655); acetyl-CoA carboxylase biotin carboxyl carrier protein: accB (OGR47_07575).
- Acetaldehyde <=> Acetate. Acetaldehyde + NAD+ + H2O <=> Acetate + NADH + H+ (R00710, EC 1.2.1.3). Catalysed by aldehyde dehydrogenase (NAD+): OGR47_04425.
- Acetate <=> Acetyl-CoA. ATP + Acetate + CoA <=> AMP + Diphosphate + Acetyl-CoA (R00235, EC 6.2.1.1). Catalysed by acetyl-CoA synthetase: acs (OGR47_18805).
- Malonyl-CoA <=> Dodecanoyl-[acyl-carrier protein]. Malonyl-CoA + Acetyl-CoA <=> Dodecanoyl-[acyl-carrier protein] (R11671). Catalysed by 3-oxoacyl-[acyl-carrier protein] reductase: OGR47_06490, fabG (OGR47_18785); enoyl-[acyl-carrier protein] reductase I: fabI (OGR47_00685), fabI (OGR47_01140); [acyl-carrier-protein] S-malonyltransferase: fabD.
- L-Aspartate <=> Oxaloacetate. L-Aspartate + 2-Oxoglutarate <=> Oxaloacetate + L-Glutamate (R00355, EC 2.6.1.1). Catalysed by aspartate aminotransferase: OGR47_08310.
- Pyruvate <=> Phosphoenolpyruvate. ATP + Pyruvate + H2O <=> AMP + Phosphoenolpyruvate + Orthophosphate (R00199, EC 2.7.9.2). Catalysed by pyruvate, water dikinase: ppsA (OGR47_16310).
- Pyruvate <=> Phosphoenolpyruvate. ATP + Pyruvate <=> ADP + Phosphoenolpyruvate (R00200, EC 2.7.1.40). Catalysed by pyruvate kinase: pyk (OGR47_08430), OGR47_14140.
- Pyruvate <=> Acetyl-CoA. Pyruvate + CoA + NAD+ <=> Acetyl-CoA + CO2 + NADH + H+ (R00209, EC 1.2.1.104). Catalysed by pyruvate dehydrogenase E1 component subunit alpha: pdhA (OGR47_09515); pyruvate dehydrogenase E1 component subunit beta: OGR47_09520; dihydrolipoyl dehydrogenase: lpdA.
- Sinapyl alcohol <=> Syringyl lignin (R03919, EC 1.11.1.21). Catalysed by catalase-peroxidase: katG (OGR47_21485).
- 3,4-Dihydroxy-L-phenylalanine <=> Dopamine. 3,4-Dihydroxy-L-phenylalanine <=> Dopamine + CO2 (R02080, EC 4.1.1.28). Catalysed by aromatic-L-amino-acid/L-tryptophan decarboxylase: OGR47_00700.
- L-Tyrosine <=> 3-(4-Hydroxyphenyl)pyruvate. L-Tyrosine + 2-Oxoglutarate <=> 3-(4-Hydroxyphenyl)pyruvate + L-Glutamate (R00734, EC 2.6.1.1, 2.6.1.9). Catalysed by aspartate aminotransferase: OGR47_08310; histidinol-phosphate aminotransferase: hisC.
- L-Tyrosine <=> Tyramine. L-Tyrosine <=> Tyramine + CO2 (R00736, EC 4.1.1.28). Catalysed by aromatic-L-amino-acid/L-tryptophan decarboxylase: OGR47_00700.
- Coniferyl alcohol <=> Guaiacyl lignin (R02596, EC 1.11.1.21). Catalysed by catalase-peroxidase: katG.
- 4-Coumaryl alcohol <=> p-Hydroxyphenyl lignin (R04007, EC 1.11.1.21). Catalysed by catalase-peroxidase: katG.
- Chloroxanthin <=> 3,4-Dihydrospheroidene. Chloroxanthin + S-Adenosyl-L-methionine <=> 3,4-Dihydrospheroidene + S-Adenosyl-L-homocysteine (R07533, EC 2.1.1.210). Catalysed by demethylspheroidene O-methyltransferase: OGR47_05150.
- Demethylspheroidene <=> Spheroidene. Demethylspheroidene + S-Adenosyl-L-methionine <=> Spheroidene + S-Adenosyl-L-homocysteine (R07535, EC 2.1.1.210). Catalysed by demethylspheroidene O-methyltransferase: OGR47_05150.
- Dimethylallyl diphosphate <=> tRNA containing 6-isopentenyladenosine. Dimethylallyl diphosphate + tRNA adenine <=> Diphosphate + tRNA containing 6-isopentenyladenosine (R01122, EC 2.5.1.75). Catalysed by tRNA dimethylallyltransferase: miaA (OGR47_10560).
- Dimethylallyl diphosphate <=> 1-Hydroxy-2-methyl-2-butenyl 4-diphosphate. Dimethylallyl diphosphate + 2 Oxidized ferredoxin + H2O <=> 1-Hydroxy-2-methyl-2-butenyl 4-diphosphate + 2 Reduced ferredoxin + 2 H+ (R08210, EC 1.17.7.4). Catalysed by 4-hydroxy-3-methylbut-2-en-1-yl diphosphate reductase: ispH.
- Menaquinone <=> Menaquinol. Menaquinone + H+ + NADH <=> Menaquinol + NAD+ (R02964, EC 1.6.5.2). Catalysed by NAD(P)H dehydrogenase (quinone): OGR47_14005.
- Isochorismate <=> Salicylate. Isochorismate <=> Salicylate + Pyruvate (R06602, EC 4.2.99.21). Catalysed by isochorismate pyruvate lyase: OGR47_08390.
- Phylloquinol <=> Phylloquinone. Phylloquinone + NADH + H+ <=> Phylloquinol + NAD+ (R03816, EC 1.6.5.2). Catalysed by NAD(P)H dehydrogenase (quinone): OGR47_14005.
- L-Histidine <=> Histamine. L-Histidine <=> Histamine + CO2 (R01167, EC 4.1.1.22). Catalysed by histidine decarboxylase: OGR47_14495, OGR47_19975.
- 2-Oxoglutarate <=> Succinyl-CoA. 2-Oxoglutarate + CoA + NAD+ <=> Succinyl-CoA + CO2 + NADH + H+ (R08549, EC 1.2.1.105). Catalysed by 2-oxoglutarate dehydrogenase E1 component: OGR47_16230; dihydrolipoyl dehydrogenase: lpdA; 2-oxoglutarate dehydrogenase E2 component (dihydrolipoamide succinyltransferase): odhB (OGR47_16235).
- L-Glutamate <=> 2-Oxoglutarate. 2 L-Glutamate + NADP+ <=> L-Glutamine + 2-Oxoglutarate + NADPH + H+ (R00114, EC 1.4.1.13). Catalysed by glutamate synthase (NADPH) large chain: gltB (OGR47_08525); glutamate synthase (NADPH) small chain: OGR47_08530.
- L-Glutamate <=> L-Glutamyl 5-phosphate. ATP + L-Glutamate <=> ADP + L-Glutamyl 5-phosphate (R00239, EC 2.7.2.11). Catalysed by glutamate 5-kinase: proB (OGR47_10385).
- L-Glutamate <=> N-Acetyl-L-glutamate. Acetyl-CoA + L-Glutamate <=> CoA + N-Acetyl-L-glutamate (R00259, EC 2.3.1.1). Catalysed by glutamate N-acetyltransferase / amino-acid N-acetyltransferase: argJ (OGR47_14585).
- N-Acetyl-L-glutamate <=> N-Acetyl-L-glutamate 5-phosphate. ATP + N-Acetyl-L-glutamate <=> ADP + N-Acetyl-L-glutamate 5-phosphate (R02649, EC 2.7.2.8). Catalysed by acetylglutamate kinase: argB (OGR47_14250).
- Uroporphyrinogen I <=> Coproporphyrinogen I. Uroporphyrinogen I <=> Coproporphyrinogen I + 4 CO2 (R04972, EC 4.1.1.37). Catalysed by uroporphyrinogen decarboxylase: hemE.
- Heme <=> Heme O. Heme + H2O + trans,trans-Farnesyl diphosphate <=> Heme O + Diphosphate (R07411, EC 2.5.1.141). Catalysed by heme o synthase: OGR47_03285.
- Heme O <=> Heme A. Heme O + H2O + 2 Acceptor <=> Heme A + 2 Reduced acceptor (R07412, EC 1.17.99.9). Catalysed by heme a synthase: OGR47_08020.
- Heme <=> Biliverdin-IX-delta. Heme + 3 Reduced acceptor + 3 Oxygen <=> Biliverdin-IX-delta + CO + Fe2+ + 3 Acceptor + 3 H2O (R11816, EC 1.14.99.58). Catalysed by heme oxygenase (biliverdin-IX-beta and delta-forming): OGR47_16625.
- 3-Phospho-D-glycerate <=> 3-Phospho-D-glyceroyl phosphate. ATP + 3-Phospho-D-glycerate <=> ADP + 3-Phospho-D-glyceroyl phosphate (R01512, EC 2.7.2.3). Catalysed by phosphoglycerate kinase: OGR47_01270.
- 3-Phospho-D-glycerate <=> 3-Phosphonooxypyruvate. 3-Phospho-D-glycerate + NAD+ <=> 3-Phosphonooxypyruvate + NADH + H+ (R01513, EC 1.1.1.95). Catalysed by D-3-phosphoglycerate dehydrogenase / 2-oxoglutarate reductase: serA (OGR47_00100).
- L-Serine <=> O-Phospho-L-serine. O-Phospho-L-serine + H2O <=> L-Serine + Orthophosphate (R00582, EC 3.1.3.3). Catalysed by phosphoserine phosphatase: serB (OGR47_10555).
- O-Phospho-L-serine <=> 3-Phosphonooxypyruvate. O-Phospho-L-serine + 2-Oxoglutarate <=> 3-Phosphonooxypyruvate + L-Glutamate (R04173, EC 2.6.1.52). Catalysed by phosphoserine aminotransferase: OGR47_00115.
- L-Cystathionine <=> L-Homocysteine. L-Cystathionine + H2O <=> L-Homocysteine + Ammonia + Pyruvate (R01286, EC 4.4.1.13). Catalysed by cysteine-S-conjugate beta-lyase: metC (OGR47_09860).
- L-Homocysteine <=> L-Methionine. 5-Methyltetrahydrofolate + L-Homocysteine <=> Tetrahydrofolate + L-Methionine (R00946, EC 2.1.1.13). Catalysed by 5-methyltetrahydrofolate--homocysteine methyltransferase: metH (OGR47_18320).
- 2-(2'-Methylthio)ethylmalic acid <=> 3-(2'-Methylthio)ethylmalic acid (R08620, EC 4.2.1.170). Catalysed by 3-isopropylmalate/(R)-2-methylmalate dehydratase large subunit: leuC.
- 2-Oxo-5-methylthiopentanoic acid <=> Homomethionine. 2-Oxo-5-methylthiopentanoic acid + L-Amino acid <=> Homomethionine + 2-Oxo acid (R08622, EC 2.6.1.-). Catalysed by branched-chain amino acid aminotransferase: OGR47_06465, OGR47_09920.
- D-Glycerate <=> 2-Phospho-D-glycerate. D-Glycerate + ATP <=> 2-Phospho-D-glycerate + ADP (R08572, EC 2.7.1.165). Catalysed by glycerate 2-kinase: OGR47_02525.
- 2-Phospho-D-glycerate <=> Phosphoenolpyruvate. 2-Phospho-D-glycerate <=> Phosphoenolpyruvate + H2O (R00658, EC 4.2.1.11). Catalysed by enolase 1/2/3: eno (OGR47_14835), eno (OGR47_21095).
- 2-Phospho-D-glycerate <=> 3-Phospho-D-glycerate (R01518, EC 5.4.2.11). Catalysed by 2,3-bisphosphoglycerate-dependent phosphoglycerate mutase: OGR47_09585; 2,3-bisphosphoglycerate-dependent phosphoglycerate mutase: OGR47_18265.
- Ammonia <=> L-Glutamine. L-Glutamine + H2O <=> L-Glutamate + Ammonia (R00256, EC 3.5.1.2, 6.3.5.5). Catalysed by carbamoyl-phosphate synthase large subunit: carB; carbamoyl-phosphate synthase small subunit: carA; phosphoribosylformylglycinamidine synthase subunit PurQ / glutaminase: purQ (OGR47_06075).
- L-Proline <=> (S)-1-Pyrroline-5-carboxylate. L-Proline + NAD+ <=> (S)-1-Pyrroline-5-carboxylate + NADH + H+ (R01248, EC 1.5.1.2). Catalysed by pyrroline-5-carboxylate reductase: proC (OGR47_09945).
- L-Proline <=> (S)-1-Pyrroline-5-carboxylate. L-Proline + NADP+ <=> (S)-1-Pyrroline-5-carboxylate + NADPH + H+ (R01251, EC 1.5.1.2). Catalysed by pyrroline-5-carboxylate reductase: proC.
- L-Proline <=> (S)-1-Pyrroline-5-carboxylate. L-Proline + Quinone <=> (S)-1-Pyrroline-5-carboxylate + Hydroquinone (R01253, EC 1.5.5.2). Catalysed by RHH-type transcriptional regulator, proline utilization regulon repressor / proline dehydrogenase / delta 1-pyrroline-5-carboxylate dehydrogenase: putA (OGR47_12420).
- ATP + Glycerol <=> ADP + sn-Glycerol 3-phosphate (R00847, EC 2.7.1.30). Catalysed by glycerol kinase: glpK (OGR47_17430).
- Links D-Glyceraldehyde and D-Glycerate. D-Glyceraldehyde + NAD+ + H2O <=> D-Glycerate + NADH + H+ (R01752, EC 1.2.1.3). Catalysed by aldehyde dehydrogenase (NAD+): OGR47_04425.
- CDP-diacylglycerol <=> Phosphatidylserine. CDP-diacylglycerol + L-Serine <=> CMP + Phosphatidylserine (R01800, EC 2.7.8.8). Catalysed by CDP-diacylglycerol---serine O-phosphatidyltransferase: pssA (OGR47_08100).
- Phosphatidylserine <=> Phosphatidylethanolamine. Phosphatidylserine <=> Phosphatidylethanolamine + CO2 (R02055, EC 4.1.1.65). Catalysed by phosphatidylserine decarboxylase: OGR47_08095.
- Phosphatidate <=> CDP-diacylglycerol. CTP + Phosphatidate <=> Diphosphate + CDP-diacylglycerol (R01799, EC 2.7.7.41). Catalysed by phosphatidate cytidylyltransferase: OGR47_12740.
- Phosphatidate <=> 1-Acyl-sn-glycerol 3-phosphate. Phosphatidate + CoA <=> 1-Acyl-sn-glycerol 3-phosphate + Acyl-CoA (R02241, EC 2.3.1.51). Catalysed by 1-acyl-sn-glycerol-3-phosphate acyltransferase: OGR47_08580.
- Phosphatidylcholine <=> 1,2-Diacyl-sn-glycerol. Phosphatidylcholine + H2O <=> 1,2-Diacyl-sn-glycerol + Choline phosphate (R01312, EC 3.1.4.3). Catalysed by phospholipase C: OGR47_04845.
- 1,2-Diacyl-sn-glycerol <=> Phosphatidate. ATP + 1,2-Diacyl-sn-glycerol <=> ADP + Phosphatidate (R02240, EC 2.7.1.107). Catalysed by diacylglycerol kinase (ATP): OGR47_00305.
- Phosphatidylethanolamine <=> 1,2-Diacyl-sn-glycerol. Phosphatidylethanolamine + H2O <=> 1,2-Diacyl-sn-glycerol + Ethanolamine phosphate (R02052, EC 3.1.4.3). Catalysed by phospholipase C: OGR47_04845.
- Phosphatidylethanolamine <=> Phosphatidyl-N-methylethanolamine. S-Adenosyl-L-methionine + Phosphatidylethanolamine <=> S-Adenosyl-L-homocysteine + Phosphatidyl-N-methylethanolamine (R02056, EC 2.1.1.17). Catalysed by phosphatidylethanolamine/phosphatidyl-N-methylethanolamine N-methyltransferase: OGR47_04005, OGR47_12665.
- Phosphatidyl-N-methylethanolamine <=> Phosphatidyl-N-dimethylethanolamine. S-Adenosyl-L-methionine + Phosphatidyl-N-methylethanolamine <=> S-Adenosyl-L-homocysteine + Phosphatidyl-N-dimethylethanolamine (R03424, EC 2.1.1.71). Catalysed by phosphatidylethanolamine/phosphatidyl-N-methylethanolamine N-methyltransferase: OGR47_04005, OGR47_12665.
- Phosphatidyl-N-dimethylethanolamine <=> Phosphatidylcholine. S-Adenosyl-L-methionine + Phosphatidyl-N-dimethylethanolamine <=> S-Adenosyl-L-homocysteine + Phosphatidylcholine (R01320, EC 2.1.1.71). Catalysed by phosphatidylethanolamine/phosphatidyl-N-methylethanolamine N-methyltransferase: OGR47_04005, OGR47_12665.
- ADP <=> ATP. ATP + NDP <=> ADP + Nucleoside triphosphate (R00331, EC 2.7.4.6). Catalysed by nucleoside-diphosphate kinase: ndk (OGR47_08185).
- L-Ornithine <=> L-Glutamate 5-semialdehyde. L-Ornithine + 2-Oxoglutarate <=> L-Glutamate 5-semialdehyde + L-Glutamate (R00667, EC 2.6.1.13). Catalysed by ornithine--oxo-acid transaminase: OGR47_09905.
- L-Glutamate 5-semialdehyde <=> L-Glutamyl 5-phosphate. L-Glutamate 5-semialdehyde + Orthophosphate + NADP+ <=> L-Glutamyl 5-phosphate + NADPH + H+ (R03313, EC 1.2.1.41). Catalysed by glutamate-5-semialdehyde dehydrogenase: OGR47_05885.
- N-Acetyl-L-glutamate 5-semialdehyde <=> N-Acetyl-L-glutamate 5-phosphate. N-Acetyl-L-glutamate 5-semialdehyde + Orthophosphate + NADP+ <=> N-Acetyl-L-glutamate 5-phosphate + NADPH + H+ (R03443, EC 1.2.1.38). Catalysed by N-acetyl-gamma-glutamyl-phosphate reductase: argC (OGR47_07815).
- L-Ornithine <=> Putrescine. L-Ornithine <=> Putrescine + CO2 (R00670, EC 4.1.1.17). Catalysed by ornithine decarboxylase: OGR47_03145, OGR47_10070.
- L-Ornithine <=> L-Proline. L-Ornithine <=> L-Proline + Ammonia (R00671, EC 4.3.1.12). Catalysed by ornithine cyclodeaminase: OGR47_00955.
- sn-Glycerol 3-phosphate <=> Glycerone phosphate. sn-Glycerol 3-phosphate + NAD+ <=> Glycerone phosphate + NADH + H+ (R00842, EC 1.1.1.94). Catalysed by glycerol-3-phosphate dehydrogenase (NAD(P)+): OGR47_09225.
- sn-Glycerol 3-phosphate <=> Glycerone phosphate. sn-Glycerol 3-phosphate + NADP+ <=> Glycerone phosphate + NADPH + H+ (R00844, EC 1.1.1.94). Catalysed by glycerol-3-phosphate dehydrogenase (NAD(P)+): OGR47_09225.
- sn-Glycerol 3-phosphate <=> Glycerone phosphate. sn-Glycerol 3-phosphate + FAD <=> Glycerone phosphate + FADH2 (R00848, EC 1.1.5.3). Catalysed by glycerol-3-phosphate dehydrogenase: glpD (OGR47_12520).
- sn-Glycerol 3-phosphate <=> 1-Acyl-sn-glycerol 3-phosphate. Acyl phosphate + sn-Glycerol 3-phosphate <=> 1-Acyl-sn-glycerol 3-phosphate + Orthophosphate (R12241, EC 2.3.1.275). Catalysed by acyl phosphate:glycerol-3-phosphate acyltransferase: plsY (OGR47_08360).
- D-Ribulose 5-phosphate <=> D-Xylulose 5-phosphate (R01529, EC 5.1.3.1). Catalysed by ribulose-phosphate 3-epimerase: rpe (OGR47_14130).
- 2-Polyprenyl-6-methoxyphenol <=> 2-Polyprenyl-6-methoxy-1,4-benzoquinone. 2-Polyprenyl-6-methoxyphenol + Oxygen <=> 2-Polyprenyl-6-methoxy-1,4-benzoquinone + H2O (R08773, EC 1.14.13.-). Catalysed by 2-octaprenyl-6-methoxyphenol hydroxylase: OGR47_05770.
- 2-Polyprenyl-6-methoxy-1,4-benzoquinone <=> 2-Polyprenyl-3-methyl-6-methoxy-1,4-benzoquinone. 2-Polyprenyl-6-methoxy-1,4-benzoquinone + S-Adenosyl-L-methionine <=> 2-Polyprenyl-3-methyl-6-methoxy-1,4-benzoquinone + S-Adenosyl-L-homocysteine (R08774). Catalysed by demethylmenaquinone methyltransferase / 2-methoxy-6-polyprenyl-1,4-benzoquinol methylase: ubiE.
- D-Fructose 6-phosphate <=> D-Fructose 1,6-bisphosphate. ATP + D-Fructose 6-phosphate <=> ADP + D-Fructose 1,6-bisphosphate (R00756, EC 2.7.1.11). Catalysed by ATP-dependent phosphofructokinase / diphosphate-dependent phosphofructokinase: OGR47_17040.
- D-Fructose 1,6-bisphosphate <=> Glycerone phosphate + D-Glyceraldehyde 3-phosphate (R01068, EC 4.1.2.13). Catalysed by fructose-bisphosphate aldolase, class II: fba (OGR47_14115).
- D-Glyceraldehyde 3-phosphate <=> Glycerone phosphate (R01015, EC 5.3.1.1). Catalysed by triosephosphate isomerase (TIM): tpiA (OGR47_08170).
- D-Glyceraldehyde 3-phosphate <=> 3-Phospho-D-glyceroyl phosphate. D-Glyceraldehyde 3-phosphate + Orthophosphate + NAD+ <=> 3-Phospho-D-glyceroyl phosphate + NADH + H+ (R01061, EC 1.2.1.12). Catalysed by glyceraldehyde 3-phosphate dehydrogenase (phosphorylating): gap (OGR47_01275).
- D-Glyceraldehyde 3-phosphate + D-Fructose 6-phosphate <=> D-Erythrose 4-phosphate + D-Xylulose 5-phosphate. D-Fructose 6-phosphate + D-Glyceraldehyde 3-phosphate <=> D-Erythrose 4-phosphate + D-Xylulose 5-phosphate (R01067, EC 2.2.1.1). Catalysed by transketolase: tkt (OGR47_14105).
- D-Glyceraldehyde 3-phosphate + Sedoheptulose 7-phosphate <=> D-Xylulose 5-phosphate + D-Ribose 5-phosphate. Sedoheptulose 7-phosphate + D-Glyceraldehyde 3-phosphate <=> D-Ribose 5-phosphate + D-Xylulose 5-phosphate (R01641, EC 2.2.1.1). Catalysed by transketolase: tkt.
- D-Ribose 5-phosphate <=> 5-Phospho-alpha-D-ribose 1-diphosphate. ATP + D-Ribose 5-phosphate <=> AMP + 5-Phospho-alpha-D-ribose 1-diphosphate (R01049, EC 2.7.6.1). Catalysed by ribose-phosphate pyrophosphokinase: OGR47_12655, prs (OGR47_16290).
- D-Ribose 5-phosphate <=> D-Ribulose 5-phosphate (R01056, EC 5.3.1.6). Catalysed by ribose 5-phosphate isomerase A: rpiA (OGR47_15065).
- D-Fructose 6-phosphate <=> D-Fructose 1,6-bisphosphate. D-Fructose 1,6-bisphosphate + H2O <=> D-Fructose 6-phosphate + Orthophosphate (R00762, EC 3.1.3.11). Catalysed by fructose-1,6-bisphosphatase II / sedoheptulose-1,7-bisphosphatase: OGR47_12335.
- D-Fructose 6-phosphate <=> D-Fructose 1,6-bisphosphate. Diphosphate + D-Fructose 6-phosphate <=> Orthophosphate + D-Fructose 1,6-bisphosphate (R00764, EC 2.7.1.90). Catalysed by ATP-dependent phosphofructokinase / diphosphate-dependent phosphofructokinase: OGR47_17040.
- 2-Oxoadipate <=> Glutaryl-CoA. 2-Oxoadipate + CoA + NAD+ <=> Glutaryl-CoA + CO2 + NADH + H+ (R01933, EC 1.2.1.-). Catalysed by dihydrolipoyl dehydrogenase: lpdA; 2-oxoglutarate dehydrogenase E2 component (dihydrolipoamide succinyltransferase): odhB.
- Indole <=> L-Tryptophan. L-Serine + Indole <=> L-Tryptophan + H2O (R00674, EC 4.2.1.20). Catalysed by tryptophan synthase alpha chain: trpA; tryptophan synthase beta chain: trpB.
- Propanoyl-CoA <=> (S)-Methylmalonyl-CoA. ATP + Propanoyl-CoA + HCO3- <=> ADP + Orthophosphate + (S)-Methylmalonyl-CoA (R01859, EC 6.4.1.3). Catalysed by propionyl-CoA carboxylase alpha subunit: OGR47_10610; propionyl-CoA carboxylase beta subunit: OGR47_17070.
- Prephenate <=> 3-(4-Hydroxyphenyl)pyruvate. Prephenate + NAD+ <=> 3-(4-Hydroxyphenyl)pyruvate + CO2 + NADH + H+ (R01728, EC 1.3.1.12). Catalysed by cyclohexadieny/prephenate dehydrogenase: OGR47_14515.
- Isocitrate <=> Oxalosuccinate. Isocitrate + NADP+ <=> Oxalosuccinate + NADPH + H+ (R01899, EC 1.1.1.42). Catalysed by isocitrate dehydrogenase: OGR47_06995.
- Oxalosuccinate <=> 2-Oxoglutarate. Oxalosuccinate <=> 2-Oxoglutarate + CO2 (R00268, EC 1.1.1.42). Catalysed by isocitrate dehydrogenase: OGR47_06995.
- (S)-Malate <=> Fumarate. (S)-Malate <=> Fumarate + H2O (R01082, EC 4.2.1.2). Catalysed by fumarate hydratase, class II: fumC (OGR47_00035).
- D-Glucose 1-phosphate <=> alpha-D-Glucose 6-phosphate (R00959, EC 5.4.2.2). Catalysed by phosphoglucomutase: OGR47_06025; phosphomannomutase / phosphoglucomutase: OGR47_06545.
- alpha-D-Glucose 6-phosphate <=> beta-D-Glucose 6-phosphate (R02739, EC 5.3.1.9). Catalysed by glucose-6-phosphate isomerase: pgi (OGR47_05145).
- alpha-D-Glucose 6-phosphate <=> beta-D-Fructose 6-phosphate (R02740, EC 5.3.1.9). Catalysed by glucose-6-phosphate isomerase: pgi.
- alpha-D-Glucose 6-phosphate <=> D-Fructose 6-phosphate (R13199, EC 5.3.1.9). Catalysed by glucose-6-phosphate isomerase: pgi.
- D-Glucose 1-phosphate <=> D-Glucose 6-phosphate (R08639, EC 5.4.2.2). Catalysed by phosphoglucomutase: OGR47_06025; phosphomannomutase / phosphoglucomutase: OGR47_06545.
- D-Glucose 6-phosphate <=> D-Fructose 6-phosphate (R00771, EC 5.3.1.9). Catalysed by glucose-6-phosphate isomerase: pgi.
- 1D-myo-Inositol 3-phosphate <=> myo-Inositol. 1D-myo-Inositol 3-phosphate + H2O <=> myo-Inositol + Orthophosphate (R01187, EC 3.1.3.25). Catalysed by myo-inositol-1(or 4)-monophosphatase: OGR47_04815, OGR47_08440.
- Starch <=> D-Glucose 1-phosphate. Starch + Orthophosphate <=> Amylose + D-Glucose 1-phosphate (R02111, EC 2.4.1.1). Catalysed by glycogen phosphorylase: OGR47_16275.
- 1-Hydroxy-1,2-dihydrolycopene <=> 3,4-Dihydroanhydrorhodovibrin. 1-Hydroxy-1,2-dihydrolycopene + S-Adenosyl-L-methionine <=> 3,4-Dihydroanhydrorhodovibrin + S-Adenosyl-L-homocysteine (R07527, EC 2.1.1.210). Catalysed by demethylspheroidene O-methyltransferase: OGR47_05150.
- 3',4'-Dihydrorhodovibrin <=> 3,4,3',4'-Tetrahydrospirilloxanthin. 3',4'-Dihydrorhodovibrin + S-Adenosyl-L-methionine <=> 3,4,3',4'-Tetrahydrospirilloxanthin + S-Adenosyl-L-homocysteine (R07529, EC 2.1.1.210). Catalysed by demethylspheroidene O-methyltransferase: OGR47_05150.
- L-Homoserine <=> O-Succinyl-L-homoserine. Succinyl-CoA + L-Homoserine <=> CoA + O-Succinyl-L-homoserine (R01777, EC 2.3.1.46). Catalysed by homoserine O-acetyltransferase/O-succinyltransferase: OGR47_01105; homoserine O-succinyltransferase/O-acetyltransferase: OGR47_06440.
- Succinate <=> Succinyl-CoA. ATP + Succinate + CoA <=> ADP + Orthophosphate + Succinyl-CoA (R00405, EC 6.2.1.5). Catalysed by succinyl-CoA synthetase alpha subunit: sucD (OGR47_16225); succinyl-CoA synthetase beta subunit: sucC (OGR47_14355).
- Succinate <=> Fumarate. Quinone + Succinate <=> Hydroquinone + Fumarate (R02164, EC 1.3.5.1). Catalysed by succinate dehydrogenase flavoprotein subunit: sdhA (OGR47_08880); succinate dehydrogenase iron-sulfur subunit: OGR47_08885; succinate dehydrogenase membrane anchor subunit: sdhD (OGR47_08875), sdhD (OGR47_19005).
- Fe-coproporphyrin III <=> Coproporphyrin III. Fe-coproporphyrin III + 2 H+ <=> Coproporphyrin III + Fe2+ (R11329, EC 4.99.1.9). Catalysed by protoporphyrin/coproporphyrin ferrochelatase: hemH.
- Aminofructose 6-phosphate <=> Iminoerythrose 4-phosphate. Aminofructose 6-phosphate + D-Ribose 5-phosphate <=> Iminoerythrose 4-phosphate + Sedoheptulose 7-phosphate (R06590, EC 2.2.1.1). Catalysed by transketolase: tkt.
- AMP <=> ADP. ATP + AMP <=> 2 ADP (R00127, EC 2.7.4.3). Catalysed by adenylate kinase: OGR47_16480.
- IMP <=> 1-(5'-Phosphoribosyl)-5-formamido-4-imidazolecarboxamide. IMP + H2O <=> 1-(5'-Phosphoribosyl)-5-formamido-4-imidazolecarboxamide (R01127, EC 3.5.4.10). Catalysed by phosphoribosylaminoimidazolecarboxamide formyltransferase / IMP cyclohydrolase: purH (OGR47_17190).
- IMP <=> Xanthosine 5'-phosphate. IMP + NAD+ + H2O <=> Xanthosine 5'-phosphate + NADH + H+ (R01130, EC 1.1.1.205). Catalysed by IMP dehydrogenase: guaB (OGR47_08245).
- Xanthosine 5'-phosphate <=> Xanthine. Xanthosine 5'-phosphate + Diphosphate <=> Xanthine + 5-Phospho-alpha-D-ribose 1-diphosphate (R02142, EC 2.4.2.22). Catalysed by xanthine phosphoribosyltransferase: gpt (OGR47_03965).
- Xanthosine 5'-phosphate <=> Xanthosine. Xanthosine 5'-phosphate + H2O <=> Xanthosine + Orthophosphate (R02719, EC 3.1.3.5). Catalysed by 5'-nucleotidase: OGR47_06865; 5'/3'-nucleotidase: surE (OGR47_07285).
- Xanthosine <=> Xanthine. Xanthosine + Orthophosphate <=> Xanthine + alpha-D-Ribose 1-phosphate (R02297, EC 2.4.2.1). Catalysed by purine-nucleoside phosphorylase: OGR47_10470.
- L-Asparagine <=> L-Aspartate. L-Asparagine + H2O <=> L-Aspartate + Ammonia (R00485, EC 3.5.1.1). Catalysed by L-asparaginase / beta-aspartyl-peptidase: OGR47_04225.
- Sulfate <=> Adenylyl sulfate. ATP + Sulfate <=> Diphosphate + Adenylyl sulfate (R00529, EC 2.7.7.4). Catalysed by bifunctional enzyme CysN/CysC: cysN (OGR47_01920); sulfate adenylyltransferase subunit 2: cysD (OGR47_01915).
- L-Asparagine <=> L-Aspartate. ATP + L-Aspartate + L-Glutamine + H2O <=> AMP + Diphosphate + L-Asparagine + L-Glutamate (R00578, EC 6.3.5.4). Catalysed by asparagine synthase (glutamine-hydrolysing): asnB (OGR47_04465).
- N-Acetylornithine <=> L-Ornithine. N-Acetylornithine + H2O <=> Acetate + L-Ornithine (R00669, EC 3.5.1.16). Catalysed by acetylornithine deacetylase: argE (OGR47_12985).
- Ethanol <=> Acetaldehyde. Ethanol + NADP+ <=> Acetaldehyde + NADPH + H+ (R00746, EC 1.1.1.2). Catalysed by alcohol dehydrogenase (NADP+): OGR47_00720.
- Ethanol <=> Acetaldehyde. Ethanol + NAD+ <=> Acetaldehyde + NADH + H+ (R00754, EC 1.1.1.1). Catalysed by alcohol dehydrogenase, propanol-preferring: OGR47_16985.
- 5-Phosphoribosylamine <=> 5-Phospho-alpha-D-ribose 1-diphosphate. 5-Phosphoribosylamine + Diphosphate + L-Glutamate <=> L-Glutamine + 5-Phospho-alpha-D-ribose 1-diphosphate + H2O (R01072, EC 2.4.2.14). Catalysed by amidophosphoribosyltransferase: purF (OGR47_07770).
- L-Leucine <=> 4-Methyl-2-oxopentanoate. L-Leucine + 2-Oxoglutarate <=> 4-Methyl-2-oxopentanoate + L-Glutamate (R01090, EC 2.6.1.42). Catalysed by branched-chain amino acid aminotransferase: OGR47_06465, OGR47_09920.
- Butanoyl-CoA <=> Crotonoyl-CoA. Butanoyl-CoA + FAD <=> FADH2 + Crotonoyl-CoA (R01175, EC 1.3.8.7). Catalysed by acyl-CoA dehydrogenase: OGR47_04475, OGR47_06450.
- (S)-3-Hydroxybutanoyl-CoA <=> Acetoacetyl-CoA. (S)-3-Hydroxybutanoyl-CoA + NAD+ <=> Acetoacetyl-CoA + NADH + H+ (R01975, EC 1.1.1.35). Catalysed by 3-hydroxyacyl-CoA dehydrogenase / enoyl-CoA hydratase / 3-hydroxybutyryl-CoA epimerase: OGR47_02930.
- N-Acetylornithine <=> N-Acetyl-L-glutamate 5-semialdehyde. N-Acetylornithine + 2-Oxoglutarate <=> N-Acetyl-L-glutamate 5-semialdehyde + L-Glutamate (R02283, EC 2.6.1.11). Catalysed by acetylornithine/N-succinyldiaminopimelate aminotransferase: OGR47_00745.
- (S)-3-Hydroxybutanoyl-CoA <=> Crotonoyl-CoA. (S)-3-Hydroxybutanoyl-CoA <=> Crotonoyl-CoA + H2O (R03026, EC 4.2.1.17). Catalysed by enoyl-CoA hydratase: OGR47_13060; 3-hydroxyacyl-CoA dehydrogenase / enoyl-CoA hydratase / 3-hydroxybutyryl-CoA epimerase: OGR47_02930.
- (S)-2-Methylbutanoyl-CoA <=> 2-Methylbut-2-enoyl-CoA. (S)-2-Methylbutanoyl-CoA + Acceptor <=> 2-Methylbut-2-enoyl-CoA + Reduced acceptor (R03172, EC 1.3.8.7). Catalysed by acyl-CoA dehydrogenase: OGR47_04475, OGR47_06450.
- Links (S)-2-Methylbutanoyl-CoA and CoA. (S)-2-Methylbutanoyl-CoA + Enzyme N6-(dihydrolipoyl)lysine <=> CoA + [Dihydrolipoyllysine-residue (2-methylpropanoyl)transferase] S-(2-methylbutanoyl)dihydrolipoyllysine (R03174, EC 2.3.1.168). Catalysed by 2-oxoisovalerate dehydrogenase E2 component (dihydrolipoyl transacylase): OGR47_15685.
- 5-Phosphoribosylamine <=> 5'-Phosphoribosylglycinamide. ATP + 5-Phosphoribosylamine + Glycine <=> ADP + Orthophosphate + 5'-Phosphoribosylglycinamide (R04144, EC 6.3.4.13). Catalysed by phosphoribosylamine---glycine ligase: purD (OGR47_03035).
- 5'-Phosphoribosylglycinamide <=> 5'-Phosphoribosyl-N-formylglycinamide. 10-Formyltetrahydrofolate + 5'-Phosphoribosylglycinamide <=> Tetrahydrofolate + 5'-Phosphoribosyl-N-formylglycinamide (R04325, EC 2.1.2.2). Catalysed by phosphoribosylglycinamide formyltransferase 1: purN (OGR47_08200).
- 5'-Phosphoribosyl-N-formylglycinamide <=> 2-(Formamido)-N1-(5'-phosphoribosyl)acetamidine. ATP + 5'-Phosphoribosyl-N-formylglycinamide + L-Glutamine + H2O <=> ADP + Orthophosphate + 2-(Formamido)-N1-(5'-phosphoribosyl)acetamidine + L-Glutamate (R04463, EC 6.3.5.3). Catalysed by phosphoribosylformylglycinamidine synthase subunit PurS: purS (OGR47_06080); phosphoribosylformylglycinamidine synthase subunit PurQ / glutaminase: purQ; phosphoribosylformylglycinamidine synthase subunit PurL: purL (OGR47_18730).
- 2-(Formamido)-N1-(5'-phosphoribosyl)acetamidine <=> Aminoimidazole ribotide. ATP + 2-(Formamido)-N1-(5'-phosphoribosyl)acetamidine <=> ADP + Orthophosphate + Aminoimidazole ribotide (R04208, EC 6.3.3.1). Catalysed by phosphoribosylformylglycinamidine cyclo-ligase: purM (OGR47_08205).
- Aminoimidazole ribotide <=> 5-Carboxyamino-1-(5-phospho-D-ribosyl)imidazole. ATP + Aminoimidazole ribotide + HCO3- <=> ADP + Orthophosphate + 5-Carboxyamino-1-(5-phospho-D-ribosyl)imidazole (R07404, EC 6.3.4.18). Catalysed by 5-(carboxyamino)imidazole ribonucleotide synthase: OGR47_10595.
- 5-Carboxyamino-1-(5-phospho-D-ribosyl)imidazole <=> 1-(5-Phospho-D-ribosyl)-5-amino-4-imidazolecarboxylate (R07405, EC 5.4.99.18). Catalysed by 5-(carboxyamino)imidazole ribonucleotide mutase: purE (OGR47_10590).
- 1-(5-Phospho-D-ribosyl)-5-amino-4-imidazolecarboxylate <=> 1-(5'-Phosphoribosyl)-5-amino-4-(N-succinocarboxamide)-imidazole. ATP + 1-(5-Phospho-D-ribosyl)-5-amino-4-imidazolecarboxylate + L-Aspartate <=> ADP + Orthophosphate + 1-(5'-Phosphoribosyl)-5-amino-4-(N-succinocarboxamide)-imidazole (R04591, EC 6.3.2.6). Catalysed by phosphoribosylaminoimidazole-succinocarboxamide synthase: OGR47_06090.
- 1-(5'-Phosphoribosyl)-5-amino-4-(N-succinocarboxamide)-imidazole <=> 1-(5'-Phosphoribosyl)-5-amino-4-imidazolecarboxamide. 1-(5'-Phosphoribosyl)-5-amino-4-(N-succinocarboxamide)-imidazole <=> Fumarate + 1-(5'-Phosphoribosyl)-5-amino-4-imidazolecarboxamide (R04559, EC 4.3.2.2). Catalysed by adenylosuccinate lyase: purB (OGR47_17265).
- 1-(5'-Phosphoribosyl)-5-amino-4-imidazolecarboxamide <=> 1-(5'-Phosphoribosyl)-5-formamido-4-imidazolecarboxamide. 10-Formyltetrahydrofolate + 1-(5'-Phosphoribosyl)-5-amino-4-imidazolecarboxamide <=> Tetrahydrofolate + 1-(5'-Phosphoribosyl)-5-formamido-4-imidazolecarboxamide (R04560, EC 2.1.2.3). Catalysed by phosphoribosylaminoimidazolecarboxamide formyltransferase / IMP cyclohydrolase: purH.
- (2S,3S)-3-Hydroxy-2-methylbutanoyl-CoA <=> 2-Methylacetoacetyl-CoA. (2S,3S)-3-Hydroxy-2-methylbutanoyl-CoA + NAD+ <=> 2-Methylacetoacetyl-CoA + NADH + H+ (R04203, EC 1.1.1.35). Catalysed by 3-hydroxyacyl-CoA dehydrogenase / enoyl-CoA hydratase / 3-hydroxybutyryl-CoA epimerase: OGR47_02930.
- (2S,3S)-3-Hydroxy-2-methylbutanoyl-CoA <=> 2-Methylbut-2-enoyl-CoA. (2S,3S)-3-Hydroxy-2-methylbutanoyl-CoA <=> 2-Methylbut-2-enoyl-CoA + H2O (R04204, EC 4.2.1.17). Catalysed by enoyl-CoA hydratase: OGR47_13060; 3-hydroxyacyl-CoA dehydrogenase / enoyl-CoA hydratase / 3-hydroxybutyryl-CoA epimerase: OGR47_02930.
- 2-Octaprenyl-6-methoxy-1,4-benzoquinone <=> 2-Octaprenyl-3-methyl-6-methoxy-1,4-benzoquinone. 2-Octaprenyl-6-methoxy-1,4-benzoquinone + S-Adenosyl-L-methionine <=> 2-Octaprenyl-3-methyl-6-methoxy-1,4-benzoquinone + S-Adenosyl-L-homocysteine (R04990). Catalysed by demethylmenaquinone methyltransferase / 2-methoxy-6-polyprenyl-1,4-benzoquinol methylase: ubiE.
- 2-Octaprenyl-3-methyl-5-hydroxy-6-methoxy-1,4-benzoquinone <=> Ubiquinone-8. 2-Octaprenyl-3-methyl-5-hydroxy-6-methoxy-1,4-benzoquinone + S-Adenosyl-L-methionine <=> Ubiquinone-8 + S-Adenosyl-L-homocysteine (R05614, EC 2.1.1.64). Catalysed by 2-polyprenyl-6-hydroxyphenyl methylase / 3-demethylubiquinone-9 3-methyltransferase: ubiG.
- Diplopterol <=> Squalene. Squalene + H2O <=> Diplopterol (R07323, EC 4.2.1.129). Catalysed by squalene-hopene/tetraprenyl-beta-curcumene cyclase: shc (OGR47_03935).
- Ethanol <=> Acetaldehyde. Ethanol + 2 Ferricytochrome cL <=> Acetaldehyde + 2 Ferrocytochrome cL + 2 H+ (R09127, EC 1.1.2.7). Catalysed by methanol dehydrogenase (cytochrome c) subunit 1: OGR47_18000; methanol dehydrogenase (cytochrome c) subunit 2: OGR47_17985.
- UDP-glucose <=> D-Glucose 1-phosphate. UTP + D-Glucose 1-phosphate <=> Diphosphate + UDP-glucose (R00289, EC 2.7.7.9). Catalysed by UTP--glucose-1-phosphate uridylyltransferase: galU (OGR47_16055).
- D-Fructose <=> D-Fructose 6-phosphate. ATP + D-Fructose <=> ADP + D-Fructose 6-phosphate (R00760, EC 2.7.1.4). Catalysed by fructokinase: OGR47_05485.
- (S)-3-Methyl-2-oxopentanoic acid + Enzyme N6-(lipoyl)lysine <=> [Dihydrolipoyllysine-residue (2-methylpropanoyl)transferase] S-(2-methylbutanoyl)dihydrolipoyllysine + CO2 (R04225, EC 1.2.4.4). Catalysed by 2-oxoisovalerate dehydrogenase E1 component subunit alpha: pdhA (OGR47_15675); 2-oxoisovalerate dehydrogenase E1 component subunit beta: OGR47_15680.
- Prephytoene diphosphate <=> all-trans-Phytoene + Diphosphate (R07270, EC 2.5.1.32). Catalysed by 15-cis-phytoene synthase: OGR47_13015.
- Enzyme N6-(dihydrolipoyl)lysine + NAD+ <=> Enzyme N6-(lipoyl)lysine + NADH + H+ (R07618, EC 1.8.1.4). Catalysed by dihydrolipoyl dehydrogenase: lpdA.

Other genes on the map
- OGR47_00495: homospermidine synthase [K00808; EC 2.5.1.44]
- ppdK (OGR47_05755): (GenBank) pyruvate, phosphate dikinase [K01006; EC 2.7.9.1]
- plsX (OGR47_07795): (GenBank) phosphate acyltransferase PlsX [K03621; EC 2.3.1.274]

The pathway described above: Biosynthesis of secondary metabolites - Methylocystis sp. MJC1
KEGG pathway memc01110

Modules complete in this genome
- Valine/isoleucine biosynthesis, pyruvate => valine / 2-oxobutanoate => isoleucine (M00019)
- Cysteine biosynthesis, serine => cysteine (M00021)
- Shikimate pathway, phosphoenolpyruvate + erythrose-4P => chorismate (M00022)
- Tryptophan biosynthesis, chorismate => tryptophan (M00023)
- Histidine biosynthesis, PRPP => histidine (M00026)
- Threonine biosynthesis, aspartate => homoserine => threonine (M00018)
- Leucine biosynthesis, 2-oxoisovalerate => 2-oxoisocaproate (M00432)
- dTDP-L-Rha biosynthesis, Glc-1P => dTDP-L-Rha (M00793)
- Ornithine-ammonia cycle (M00978)
